# Protein export - Wolbachia endosymbiont of Drosophila pseudotakahashii
KEGG pathway wev03060
Organism: Wolbachia endosymbiont of Drosophila pseudotakahashii (Prokaryotes > Bacteria > Alphaproteobacteria > Wolbachia)
Genes are placed on KEGG's reference pathway by orthology. The organism may not use every step.
Class: Genetic Information Processing > Folding, sorting and degradation

Genes
- secY (ONI09_02955): preprotein translocase subunit SecY [K03076]
- secE (ONI09_00090): preprotein translocase subunit SecE [K03073]
- secG (ONI09_03805): preprotein translocase subunit SecG [K03075]
- secD (ONI09_05610): protein translocase subunit SecD [K03072]
- secF (ONI09_05335): protein translocase subunit SecF [K03074]
- yajC (ONI09_05100): preprotein translocase subunit YajC [K03210]
- yidC (ONI09_05325): membrane protein insertase YidC [K03217]
- secA (ONI09_05155): preprotein translocase subunit SecA [K03070; EC 7.4.2.8]
- secB (ONI09_05705): protein-export chaperone SecB [K03071]
- ffh (ONI09_02175): signal recognition particle protein [K03106; EC 3.6.5.4]
- ftsY (ONI09_01795): signal recognition particle-docking protein FtsY [K03110]
- ONI09_05925: twin-arginine translocase TatA/TatE family subunit [K03116]
- tatC (ONI09_03885): twin-arginine translocase subunit TatC [K03118]
- lepB (ONI09_01820): signal peptidase I [K03100; EC 3.4.21.89]
- lspA (ONI09_02430): signal peptidase II [K03101; EC 3.4.23.36]
